transport in Arabidopsis thaliana
Subsystem of Arnold2014_fum2_Cold_Loopless_100220 (HAHerrmann/FluxSamplingCol0Fum2), a genome-scale metabolic model of Arabidopsis thaliana. It holds 124 reactions.

1. SO4 diffusion (Tr_SO4)
   Sulfate [cytosol] <-> Sulfate [chloroplast]

2. NO2 transporter (Tr_NO2)
   Nitrite [cytosol] -> Nitrite [chloroplast]

3. Nucleotide transporter (Tr_NTT)
   Adenosine diphosphate [chloroplast] + Orthophosphate [chloroplast] + Adenosine triphosphate [cytosol] -> Adenosine triphosphate [chloroplast] + Adenosine diphosphate [cytosol] + Orthophosphate [cytosol]

4. ADP/ATP carrier (Tr_AAC)
   Orthophosphate [cytosol] + Adenosine diphosphate [cytosol] + Adenosine triphosphate [mitochondrion] -> Adenosine diphosphate [mitochondrion] + Adenosine triphosphate [cytosol] + Orthophosphate [mitochondrion]

5. Brittle1 protein transporter (Tr_BT11)
   Adenosine 5-phosphate [chloroplast] -> Adenosine 5-phosphate [cytosol] Closed in the default model.

6. NAD transporter (Tr_NDT1)
   Adenosine 5-phosphate [chloroplast] + Nicotinamide adenine dinucleotide [cytosol] <-> Nicotinamide adenine dinucleotide [chloroplast] + Adenosine 5-phosphate [cytosol]

7. Brittle1 protein transporter (Tr_BT12)
   Adenosine diphosphate [chloroplast] -> Adenosine diphosphate [cytosol]

8. Brittle1 protein transporter (Tr_BT13)
   Adenosine triphosphate [chloroplast] -> Adenosine triphosphate [cytosol] Closed in the default model.

9. NAD transporter (Tr_NDT2)
   Nicotinamide adenine dinucleotide [cytosol] + Adenosine diphosphate [chloroplast] <-> Adenosine diphosphate [cytosol] + Nicotinamide adenine dinucleotide [chloroplast]

10. TP/Pi translocator (Tr_TPT1)
   3-Phosphoglycerate [chloroplast] + Orthophosphate [cytosol] -> Orthophosphate [chloroplast] + 3-Phosphoglycerate [cytosol]

11. TP/Pi translocator (Tr_TPT2)
   Glyceraldehyde 3-phosphate [chloroplast] + Orthophosphate [cytosol] -> Orthophosphate [chloroplast] + Glyceraldehyde 3-phosphate [cytosol]

12. TP/Pi translocator (Tr_TPT3)
   Dihydroxyacetone phosphate [chloroplast] + Orthophosphate [cytosol] -> Orthophosphate [chloroplast] + Dihydroxyacetone phosphate [cytosol] Closed in the default model.

13. PEP/Pi translocator (Tr_PPT)
   Orthophosphate [chloroplast] + Phosphoenolpyruvate [cytosol] -> Phosphoenolpyruvate [chloroplast] + Orthophosphate [cytosol] Closed in the default model.

14. GCA/GCEA shuffle (Tr_GCA1)
   Glycolate [chloroplast] -> Glycolate [cytosol]

15. GCA diffusion (Tr_GCA2)
   Glycolate [cytosol] <-> Glycolate [peroxisome]

16. GCA/GCEA shuffle (Tr_GCEA1)
   Glycerate [cytosol] -> Glycerate [chloroplast] Closed in the default model.

17. G6P exporter (Tr_GPT1)
   Orthophosphate [chloroplast] + Glucose 6-phosphate [cytosol] <-> Orthophosphate [cytosol] + Glucose 6-phosphate [chloroplast]

18. Glc transporter (Tr_pGlc)
   Glucose [chloroplast] -> Glucose [cytosol] Closed in the default model.

19. Mas exporter (Tr_Mex1)
   Maltose [chloroplast] -> Maltose [cytosol] Closed in the default model.

20. Polyol transporter 5 (Tr_PLT5)
   Ribose [cytosol] -> Ribose [chloroplast]

21. Dicarboxylate carrier (Tr_DIC2)
   Orthophosphate [mitochondrion] + Succinate [cytosol] -> Orthophosphate [cytosol] + Succinate [mitochondrion] Closed in the default model.

22. Di-/ri-carboxylate carrier (Tr_DTC4C)
   Succinate [cytosol] + cis-Aconitate [mitochondrion] <-> cis-Aconitate [cytosol] + Succinate [mitochondrion]

23. Di-/ri-carboxylate carrier (Tr_DTC1C)
   cis-Aconitate [mitochondrion] + alpha-Ketoglutarate, 2-Oxoglutarate [cytosol] <-> cis-Aconitate [cytosol] + alpha-Ketoglutarate, 2-Oxoglutarate [mitochondrion]

24. Di-/ri-carboxylate carrier (Tr_DTC1A)
   alpha-Ketoglutarate, 2-Oxoglutarate [cytosol] + Citrate [mitochondrion] <-> Citrate [cytosol] + alpha-Ketoglutarate, 2-Oxoglutarate [mitochondrion]

25. Di-/ri-carboxylate carrier (Tr_DTC2A)
   Citrate [mitochondrion] + Malate [cytosol] <-> Malate [mitochondrion] + Citrate [cytosol]

26. Di-/ri-carboxylate carrier (Tr_DTC3A)
   Oxaloacetate [cytosol] + Citrate [mitochondrion] <-> Citrate [cytosol] + Oxaloacetate [mitochondrion]

27. Di-/ri-carboxylate carrier (Tr_DTC3B)
   Isocitrate [mitochondrion] + Oxaloacetate [cytosol] <-> Isocitrate [cytosol] + Oxaloacetate [mitochondrion]

28. Di-/ri-carboxylate carrier (Tr_DTC1B)
   alpha-Ketoglutarate, 2-Oxoglutarate [cytosol] + Isocitrate [mitochondrion] -> Isocitrate [cytosol] + alpha-Ketoglutarate, 2-Oxoglutarate [mitochondrion] Closed in the default model.

29. Di-/ri-carboxylate carrier (Tr_DTC3C)
   cis-Aconitate [mitochondrion] + Oxaloacetate [cytosol] -> cis-Aconitate [cytosol] + Oxaloacetate [mitochondrion] Closed in the default model.

30. Di-/ri-carboxylate carrier (Tr_DTC4A)
   Citrate [mitochondrion] + Succinate [cytosol] -> Citrate [cytosol] + Succinate [mitochondrion] Closed in the default model.

31. Di-/ri-carboxylate carrier (Tr_DTC4B)
   Succinate [cytosol] + Isocitrate [mitochondrion] -> Isocitrate [cytosol] + Succinate [mitochondrion] Closed in the default model.

32. SCA/Fum carrier (Tr_SFC)
   Succinate [cytosol] + Fumarate [mitochondrion] -> Fumarate [cytosol] + Succinate [mitochondrion]

33. B0,+-type amino acid transporter 1 (Tr_BAT15)
   GABA, 4-Aminobutyrate [cytosol] <-> GABA, 4-Aminobutyrate [mitochondrion]

34. Pro uniporter (Tr_ProU)
   Proline [cytosol] -> Proline [mitochondrion]

35. P5C exporter (Tr_P5C1)
   1-Pyrroline-5-carboxylate [chloroplast] -> 1-Pyrroline-5-carboxylate [cytosol]

36. P5C exporter (Tr_P5C2)
   1-Pyrroline-5-carboxylate [mitochondrion] -> 1-Pyrroline-5-carboxylate [cytosol] Closed in the default model.

37. Fum exporter (Tr_Fum)
   Fumarate [chloroplast] -> Fumarate [cytosol]

38. H-Cys exporter (Tr_HCys)
   Homocysteine [chloroplast] -> Homocysteine [cytosol]

39. orO exporter (Tr_orO)
   Orotate [mitochondrion] -> Orotate [cytosol] Closed in the default model.

40. DHO shuffle (Tr_DHO1)
   Dihydroorotate [chloroplast] -> Dihydroorotate [cytosol] Closed in the default model.

41. DHO shuffle (Tr_DHO2)
   Dihydroorotate [cytosol] -> Dihydroorotate [mitochondrion] Closed in the default model.

42. O2 diffusion (Tr_O2h)
   O2, oxygen [cytosol] <-> O2, oxygen [chloroplast]

43. O2 diffusion (Tr_O2m)
   O2, oxygen [cytosol] <-> O2, oxygen [mitochondrion]

44. O2 diffusion (Tr_O2p)
   O2, oxygen [cytosol] <-> O2, oxygen [peroxisome]

45. CO2 diffusion (Tr_CO2h)
   CO2, carbon dioxide [cytosol] <-> CO2, carbon dioxide [chloroplast]

46. CO2 diffusion (Tr_CO2m)
   CO2, carbon dioxide [cytosol] <-> CO2, carbon dioxide [mitochondrion]

47. H2O diffusion (Tr_H2Oh)
   H2O, water [cytosol] <-> H2O, water [chloroplast]

48. H2O diffusion (Tr_H2Om)
   H2O, water [cytosol] -> H2O, water [mitochondrion] Closed in the default model.

49. H2O diffusion (Tr_H2Op)
   H2O, water [cytosol] <-> H2O, water [peroxisome]

50. Proton diffusion (Tr_Hp)
   H+, proton [cytosol] -> H+, proton [peroxisome] Closed in the default model.

51. NH4 diffusion (Tr_NH41)
   Ammonia [cytosol] <-> Ammonia [chloroplast]

52. NH4 diffusion (Tr_NH42)
   Ammonia [cytosol] <-> Ammonia [mitochondrion]

53. H2S diffusion (Tr_H2S1)
   Hydrogen sulfide [cytosol] <-> Hydrogen sulfide [chloroplast]

54. H2S diffusion (Tr_H2S2)
   Hydrogen sulfide [cytosol] <-> Hydrogen sulfide [mitochondrion]

55. AC diffusion (Tr_AC1)
   Acetate [cytosol] <-> Acetate [chloroplast]

56. AC diffusion (Tr_AC2)
   Acetate [cytosol] <-> Acetate [mitochondrion]

57. Pyr diffusion (Tr_Pyr1)
   Pyruvate [cytosol] <-> Pyruvate [chloroplast]

58. Pyr diffusion (Tr_Pyr2)
   Pyruvate [cytosol] <-> Pyruvate [mitochondrion]

59. Pyr diffusion (Tr_Pyr3)
   Pyruvate [cytosol] <-> Pyruvate [peroxisome]

60. GCEA diffusion (Tr_GCEA2)
   Glycerate [cytosol] -> Glycerate [peroxisome] Closed in the default model.

61. OAA diffusion (Tr_OAA)
   Oxaloacetate [cytosol] <-> Oxaloacetate [peroxisome]

62. KG diffusion (Tr_KG)
   alpha-Ketoglutarate, 2-Oxoglutarate [cytosol] -> alpha-Ketoglutarate, 2-Oxoglutarate [peroxisome] Closed in the default model.

63. Asn diffusion (Tr_Asn1)
   Asparagine [cytosol] -> H+, proton [peroxisome] + Asparagine [peroxisome] Closed in the default model.

64. Asp diffusion (Tr_Asp)
   Aspartate [cytosol] <-> Aspartate [peroxisome]

65. Cys diffusion (Tr_Cys)
   Cysteine [cytosol] <-> Cysteine [peroxisome]

66. Gln diffusion (Tr_Gln)
   Glutamine [cytosol] -> H+, proton [peroxisome] + Glutamine [peroxisome] Closed in the default model.

67. Gly diffusion (Tr_Gly)
   Glycine [cytosol] <-> Glycine [peroxisome]

68. Met diffusion (Tr_Met1)
   Methionine [cytosol] <-> Methionine [peroxisome]

69. Pro diffusion (Tr_Pro1)
   Proline [cytosol] -> Proline [peroxisome] Closed in the default model.

70. Ala exporter (Tr_Ala2)
   Alanine [chloroplast] -> Alanine [cytosol]

71. B0,+-type amino acid transporter 1 (Tr_BAT11)
   Alanine [cytosol] <-> Alanine [mitochondrion]

72. Ala diffusion (Tr_Ala1)
   Alanine [cytosol] <-> Alanine [peroxisome]

73. Arg exporter (Tr_Arg2)
   Arginine [chloroplast] -> Arginine [cytosol]

74. B0,+-type amino acid transporter 1 (Tr_BAT12)
   Arginine [cytosol] <-> Arginine [mitochondrion]

75. Basic amino acid carriers (Tr_BAC1)
   Arginine [cytosol] + Histidine [mitochondrion] -> Arginine [mitochondrion] + Histidine [cytosol] Closed in the default model.

76. His diffusion (Tr_His1)
   Histidine [cytosol] -> Histidine [peroxisome] Closed in the default model.

77. His importer (Tr_His3)
   Histidine [cytosol] -> Histidine [mitochondrion] Closed in the default model.

78. Basic amino acid carriers (Tr_BAC2)
   Arginine [cytosol] + Lysine [mitochondrion] -> Lysine [cytosol] + Arginine [mitochondrion] Closed in the default model.

79. B0,+-type amino acid transporter 1 (Tr_BAT14)
   Lysine [cytosol] -> Lysine [mitochondrion] Closed in the default model.

80. Lys diffusion (Tr_Lys1)
   Lysine [cytosol] -> Lysine [peroxisome] Closed in the default model.

81. Arg diffusion (Tr_Arg1)
   Arginine [cytosol] -> Arginine [peroxisome] Closed in the default model.

82. Asn importer (Tr_Asn2)
   Asparagine [cytosol] -> Asparagine [chloroplast] + H+, proton [chloroplast] Closed in the default model.

83. PRPP exporter (Tr_PRPP)
   H+, proton [chloroplast] + 5-Phosphoribosyl 1-pyrophosphate [chloroplast] -> 5-Phosphoribosyl 1-pyrophosphate [cytosol]

84. Asn importer (Tr_Asn3)
   Asparagine [cytosol] -> Asparagine [mitochondrion] Closed in the default model.

85. His exporter (Tr_His2)
   Histidine [chloroplast] -> Histidine [cytosol] Closed in the default model.

86. Ile exporter (Tr_Ile2)
   Isoleucine [chloroplast] -> Isoleucine [cytosol]

87. Ile diffusion (Tr_Ile1)
   Isoleucine [cytosol] <-> Isoleucine [peroxisome]

88. Ile importer (Tr_Ile3)
   Isoleucine [cytosol] -> Isoleucine [mitochondrion] Closed in the default model.

89. Leu exporter (Tr_Leu2)
   Leucine [chloroplast] -> Leucine [cytosol]

90. Leu diffusion (Tr_Leu1)
   Leucine [cytosol] -> Leucine [peroxisome] Closed in the default model.

91. Leu importer (Tr_Leu3)
   Leucine [cytosol] -> Leucine [mitochondrion] Closed in the default model.

92. Lys exporter (Tr_Lys2)
   Lysine [chloroplast] -> Lysine [cytosol] Closed in the default model.

93. Met importer (Tr_Met2)
   Methionine [cytosol] -> Methionine [chloroplast] Closed in the default model.

94. Met importer (Tr_Met3)
   Methionine [cytosol] -> Methionine [mitochondrion] Closed in the default model.

95. Phe exporter (Tr_Phe2)
   Phenylalanine [chloroplast] -> Phenylalanine [cytosol] Closed in the default model.

96. Phe diffusion (Tr_Phe1)
   Phenylalanine [cytosol] -> Phenylalanine [peroxisome] Closed in the default model.

97. Phe importer (Tr_Phe3)
   Phenylalanine [cytosol] -> Phenylalanine [mitochondrion] Closed in the default model.

98. Pro importer (Tr_Pro2)
   Proline [cytosol] -> Proline [chloroplast]

99. Ser exporter (Tr_Ser2)
   Serine [chloroplast] -> Serine [cytosol] Closed in the default model.

100. Ser diffusion (Tr_Ser1)
   Serine [cytosol] -> Serine [peroxisome] Closed in the default model.

101. Ser importer (Tr_Ser3)
   Serine [cytosol] -> Serine [mitochondrion]

102. Gly/Ser shuffle (Tr_GlySer)
   Glycine [cytosol] + Serine [mitochondrion] -> Serine [cytosol] + Glycine [mitochondrion]

103. Thr exporter (Tr_Thr2)
   Threonine [chloroplast] -> Threonine [cytosol]

104. Thr diffusion (Tr_Thr1)
   Threonine [cytosol] -> Threonine [peroxisome] Closed in the default model.

105. Thr importer (Tr_Thr3)
   Threonine [cytosol] -> Threonine [mitochondrion] Closed in the default model.

106. Trp exporter (Tr_Trp2)
   Tryptophan [chloroplast] -> Tryptophan [cytosol] Closed in the default model.

107. Trp diffusion (Tr_Trp1)
   Tryptophan [cytosol] -> Tryptophan [peroxisome] Closed in the default model.

108. Trp importer (Tr_Trp3)
   Tryptophan [cytosol] -> Tryptophan [mitochondrion] Closed in the default model.

109. Tyr exporter (Tr_Tyr2)
   Tyrosine [chloroplast] -> Tyrosine [cytosol] Closed in the default model.

110. Tyr diffusion (Tr_Tyr1)
   Tyrosine [cytosol] -> Tyrosine [peroxisome] Closed in the default model.

111. Tyr importer (Tr_Tyr3)
   Tyrosine [cytosol] -> Tyrosine [mitochondrion] Closed in the default model.

112. Val exporter (Tr_Val2)
   Valine [chloroplast] -> Valine [cytosol]

113. Val diffusion (Tr_Val1)
   Valine [cytosol] -> Valine [peroxisome] Closed in the default model.

114. Val importer (Tr_Val3)
   Valine [cytosol] -> Valine [mitochondrion] Closed in the default model.

115. Dicarboxylate carrier (Tr_DIC1)
   Malate [cytosol] + Orthophosphate [mitochondrion] -> Malate [mitochondrion] + Orthophosphate [cytosol] Closed in the default model.

116. Dicarboxylate transporter (Tr_DIT1)
   alpha-Ketoglutarate, 2-Oxoglutarate [cytosol] + Malate [chloroplast] -> alpha-Ketoglutarate, 2-Oxoglutarate [chloroplast] + Malate [cytosol] Closed in the default model.

117. Dicarboxylate transporter (Tr_DIT2)
   Glutamate [chloroplast] + Malate [cytosol] -> Glutamate [cytosol] + Malate [chloroplast] Closed in the default model.

118. B0,+-type amino acid transporter 1 (Tr_BAT13)
   Glutamate [cytosol] -> Glutamate [mitochondrion] Closed in the default model.

119. Pro/Glu antiporter (Tr_ProA)
   Proline [cytosol] + Glutamate [mitochondrion] -> Glutamate [cytosol] + Proline [mitochondrion]

120. Glu diffusion (Tr_Glu1)
   Glutamate [cytosol] -> Glutamate [peroxisome] Closed in the default model.

121. Glu importer (Tr_Glu2)
   Glutamate [cytosol] -> Glutamate [chloroplast]

122. Di-/ri-carboxylate carrier (Tr_DTC2B)
   Malate [cytosol] + Isocitrate [mitochondrion] -> Malate [mitochondrion] + Isocitrate [cytosol] Closed in the default model.

123. Di-/ri-carboxylate carrier (Tr_DTC2C)
   Malate [cytosol] + cis-Aconitate [mitochondrion] -> cis-Aconitate [cytosol] + Malate [mitochondrion] Closed in the default model.

124. Mal diffusion (Tr_Mal)
   Malate [cytosol] -> Malate [peroxisome] Closed in the default model.